One subsystem of model (chan-csu/OptForce_Bdoh), a genome-scale metabolic model of an organism or community that the file does not name: 31 reactions and 19 genes.
The model file names no subsystems; reactions are grouped by the subsystem or pathway that their identifiers have in BiGG, VMH, KEGG or MetaCyc, so a group may be only a fragment of its pathway.

- Isopentenyldiphosphate + DMAPP ⇌ PPi + Geranyldiphosphate. Dimethylallyl-diphosphate:isopentenyl-diphosphate, encoded by CLAU_3330.
- Isopentenyldiphosphate + Geranyldiphosphate ⇌ PPi + Farnesyldiphosphate. Geranyl-diphosphate:isopentenyl-diphosphate geranyltrans-transferase, no gene assigned.
- H+ + 1-4-Dihydroxy-2-naphthoate + Farnesylfarnesylgeraniol → PPi + CO2 + 2-Demethylmenaquinol 8. 1,4-dihydroxy-2-naphthoate octaprenyltransferase, encoded by CLAU_1826.
- S-Adenosyl-L-methionine + 2-Demethylmenaquinol 8 → H+ + S-Adenosyl-homocysteine + Menaquinol 8. S-adenosylmethione:2-demthylmenaquinole methyltransferase (menaquinone 8), no gene assigned.
- H2O + Phosphoenolpyruvate + D-Erythrose4-phosphate ⇌ Phosphate + DAHP. Phosphoenolpyruvate:D-erythrose-4-phosphate, no gene assigned.
- DAHP ⇌ Phosphate + 5-Dehydroquinate. 2-Dehydro-3-deoxy-D-arabino-heptonate 7-phosphate phosphate-lyase, encoded by CLAU_0877.
- 5-Dehydroquinate ⇌ H2O + 3-Dehydroshikimate. 3-Dehydroquinate hydro-lyase, encoded by CLAU_0841.
- H+ + NADPH + 3-Dehydroshikimate → NADP + Shikimate. Shikimate:NADP+ 5-oxidoreductase, encoded by CLAU_0840.
- ATP + Shikimate ⇌ H+ + ADP + 3-phosphoshikimate. ATP:shikimate 3-phosphotransferase, no gene assigned.
- Phosphoenolpyruvate + 3-phosphoshikimate ⇌ Phosphate + 5-O--1-Carboxyvinyl-3-phosphoshikimate. Phosphoenolpyruvate:3-phosphoshikimate, encoded by CLAU_0876.
- 5-O--1-Carboxyvinyl-3-phosphoshikimate ⇌ Phosphate + Chorismate. 5-O-(1-Carboxyvinyl)-3-phosphoshikimate phosphate-lyase, encoded by CLAU_0875.
- Chorismate ⇌ Prephenate. Chorismate pyruvatemutase, no gene assigned.
- NAD + Prephenate ⇌ CO2 + NADH + p-hydroxyphenylpyruvate. Prephenate:NAD+ oxidoreductase(decarboxylating), encoded by CLAU_0878.
- 2-Oxoglutarate + L-Tyrosine ⇌ L-Glutamate + p-hydroxyphenylpyruvate. L-Tyrosine:2-oxoglutarate aminotransferase, no gene assigned.
- L-Glutamine + Chorismate ⇌ H+ + L-Glutamate + Pyruvate + Anthranilate. Chorismate pyruvate-lyase (amino-accepting), encoded by (CLAU_1468 and CLAU_1469) or (CLAU_3611 and CLAU_3612).
- Anthranilate + PRPP → PPi + N-5-phosphoribosyl-anthranilate. N-(5-Phospho-D-ribosyl)anthranilate:pyrophosphate, encoded by CLAU_3613.
- N-5-phosphoribosyl-anthranilate ⇌ 1-(2-carboxyphenylamino)-1-deoxyribulose 5-phosphate. N-(5-Phospho-beta-D-ribosyl)anthranilate ketol-isomerase, encoded by CLAU_3615.
- H+ + 1-(2-carboxyphenylamino)-1-deoxyribulose 5-phosphate ⇌ H2O + CO2 + Indoleglycerol phosphate. 1-(2-Carboxyphenylamino)-1-deoxy-D-ribulose-5-phosphate, encoded by CLAU_3614.
- Indoleglycerol phosphate → Glyceraldehyde3-phosphate + indol. (1S,2R)-1-C-(indol-3-yl)glycerol 3-phosphate, encoded by CLAU_3616 and CLAU_3617.
- L-Serine + indol ⇌ H2O + L-Tryptophan. L-Serine hydro-lyase (adding indoleglycerol-phosphate), encoded by CLAU_3616 and CLAU_3617.
- L-Glutamine + Chorismate ⇌ L-Glutamate + ADC. chorismate:L-glutamine aminotransferase, encoded by CLAU_1468.
- ADC ⇌ H+ + Pyruvate + ABEE. 4-amino-4-deoxychorismate pyruvate-lyase, no gene assigned.
- 2-Amino-4-hydroxy-6-hydroxymethyl-7-8-dihydropteridinediphosphate + ABEE ⇌ PPi + Dihydropteroate. 2-Amino-4-hydroxy-6-hydroxymethyl-7,8-dihydropteridine-, no gene assigned.
- ATP + L-Glutamate + Dihydropteroate → H+ + Phosphate + ADP + DIHYDROFOLATE-GLU-N. 7,8-dihydropteroate:L-glutamate ligase (ADP-forming), no gene assigned.
- H+ + Prephenate ⇌ H2O + CO2 + Phenylpyruvate. Prephenate hydro-lyase (decarboxylating), no gene assigned.
- H2O + GTP ⇌ H+ + Formate + 7,8-Dihydroneopterin 3'-triphosphate. GTP 7,8-8,9-dihydrolase, encoded by CLAU_2654.
- H2O + 7,8-Dihydroneopterin 3'-triphosphate ⇌ H+ + PPi + Dihydroneopterin phosphate. Dihydroneopterin triphosphate pyrophosphatase, no gene assigned.
- H2O + Dihydroneopterin phosphate ⇌ Phosphate + Dihydroneopterin. Dihydroneopterin monophosphate dephosphorylase, no gene assigned.
- Dihydroneopterin ⇌ 6-hydroxymethyl dihydropterin + Glycolaldehyde. 2-Amino-4-hydroxy-6-(D-erythro-1,2,3-trihydroxypropyl)-7,8-, no gene assigned.
- ATP + 6-hydroxymethyl dihydropterin ⇌ H+ + AMP + 2-Amino-4-hydroxy-6-hydroxymethyl-7-8-dihydropteridinediphosphate. ATP:2-amino-4-hydroxy-6-hydroxymethyl-7,8-dihydropteridine, encoded by CLAU_2656.
- Farnesylfarnesylgeraniol + 4-Hydroxybenzoate → PPi + 3-Octaprenyl-4-hydroxybenzoate. Hydroxybenzoate octaprenyltransferase, encoded by CLAU_3330.

Subsystem: superpathway of chorismate metabolism